# Cardiolipin Biosynthesis CL(i-13:0/i-20:0/i-13:0/a-13:0)[rac] (SMP0479766)

Organism: Homo sapiens
Category: Metabolite Pathway / Metabolic

## Summary
Cardiolipin (CL) is an important component of the inner mitochondrial membrane where it constitutes about 20% of the total lipid composition. It is essential for the optimal function of numerous enzymes that are involved in mitochondrial energy metabolism (Wikipedia). Cardiolipin biosynthesis occurs mainly in the mitochondria, but there also exists an alternative synthesis route for CDP-diacylglycerol that takes place in the endoplasmic reticulum. This second route may supplement this pathway. All membrane-localized enzymes are coloured dark green in the image. First, dihydroxyacetone phosphate (or glycerone phosphate) from glycolysis is used by the cytosolic enzyme glycerol-3-phosphate dehydrogenase [NAD(+)] to synthesize sn-glycerol 3-phosphate. Second, the mitochondrial outer membrane enzyme glycerol-3-phosphate acyltransferase esterifies an acyl-group to the sn-1 position of sn-glycerol 3-phosphate to form 1-acyl-sn-glycerol 3-phosphate (lysophosphatidic acid or LPA). Third, the enzyme 1-acyl-sn-glycerol-3-phosphate acyltransferase converts LPA into phosphatidic acid (PA or 1,2-diacyl-sn-glycerol 3-phosphate) by esterifying an acyl-group to the sn-2 position of the glycerol backbone. PA is then transferred to the inner mitochondrial membrane to continue cardiolipin synthesis. Fourth, magnesium-dependent phosphatidate cytidylyltransferase catalyzes the conversion of PA into CDP-diacylglycerol. Fifth, CDP-diacylglycerol--glycerol-3-phosphate 3-phosphatidyltransferase synthesizes phosphatidylglycerophosphate (PGP). Sixth, phosphatidylglycerophosphatase and protein-tyrosine phosphatase dephosphorylates PGP to form phosphatidylglycerol (PG). Last, cardiolipin synthase catalyzes the synthesis of cardiolipin by transferring a phosphatidyl group from a second CDP-diacylglycerol to PG. It requires a divalent metal cation cofactor.

## Reactions among these elements
1. Dihydroxyacetone phosphate + NADH => Glycerol 3-phosphate + NAD; enzyme: Glycerol-3-phosphate dehydrogenase [NAD(+)], cytoplasmic (GPD1)
2. Isotridecanoyl-CoA + Glycerol 3-phosphate => Coenzyme A + LysoPA(i-13:0/0:0); enzyme: Glycerol-3-phosphate acyltransferase (GPAM)
3. LysoPA(i-13:0/0:0) + Isoeicosanoyl-CoA => PA(i-13:0/i-20:0) + Coenzyme A; enzyme: 1-Acyl-sn-glycerol-3-phosphate acyltransferase epsilon (AGPAT5)
4. Cytidine triphosphate + PA(i-13:0/i-20:0) => Pyrophosphate + CDP-DG(i-13:0/i-20:0); enzyme: Phosphatidate cytidylyltransferase 2 (CDS2)
5. CDP-DG(i-13:0/i-20:0) + Glycerol 3-phosphate => PGP(i-13:0/i-20:0) + Cytidine monophosphate; enzyme: CDP-diacylglycerol--glycerol-3-phosphate 3-phosphatidyltransferase, mitochondrial (PGS1)

## Proteins
Glycerol-3-phosphate dehydrogenase [NAD(+)], cytoplasmic (GPD1, P21695); 1-Acyl-sn-glycerol-3-phosphate acyltransferase epsilon (AGPAT5, Q9NUQ2); Phosphatidate cytidylyltransferase 2 (CDS2, O95674); CDP-diacylglycerol--glycerol-3-phosphate 3-phosphatidyltransferase, mitochondrial (PGS1, Q32NB8); Phosphatidylglycerophosphatase and protein-tyrosine phosphatase 1 (PTPMT1, Q8WUK0); Cardiolipin synthase (CRLS1, Q9UJA2); Glycerol-3-phosphate acyltransferase

## Genes in the diagram
GPAM

## Metabolites
CDP-DG(i-13:0/a-13:0); CDP-DG(i-13:0/i-20:0); Coenzyme A; Cytidine monophosphate; Cytidine triphosphate; Dihydroxyacetone phosphate; Glycerol 3-phosphate; Hydrogen Ion; Isoeicosanoyl-CoA; Isotridecanoyl-CoA; LysoPA(i-13:0/0:0); NAD; NADH; PA(i-13:0/i-20:0); PG(16:0/16:0); PGP(i-13:0/i-20:0); Phosphate; Pyrophosphate; Water

## References
PMID 16678169, PMID 21173190, PMID 22409430, PMID 24549054, PMID 7772607, PMID 14702039, PMID 17974005